Cyanoamino acid metabolism in Dichelobacter nodosus (strain VCS1703A)
Subsystem of Path2Models BMID000000140863, a genome-scale metabolic model of Dichelobacter nodosus (strain VCS1703A). It holds 3 reactions and 4 genes.
The model assigns no subsystems; reactions are grouped by the KEGG pathway of their KEGG reaction, so a group may be only a fragment of its pathway. Arrows are two-way because the pipeline did not curate directions.

reaction | equation | compartment | EC | gene rule | PMID
MNXR2619_i: 5,10-Methylenetetrahydrofolate:glycine hydroxymethyltransferase | (6R)-5,10-methylenetetrahydrofolate + H2O + glycine <=> L-serine + (6S)-5,6,7,8-tetrahydrofolate | intracellular | 2.1.2.1 | glyA [DNO_0476] or gcvT [DNO_1197] or MetaCyc_GHHS_476_MONOMER | -
MNXR842_i: L-Asparagine amidohydrolase | NH4(+) + L-aspartate(1-) <=> L-asparagine zwitterion + H2O | intracellular | 3.5.1.1, 3.5.1.38, 3.5.5.4 | DNO_RS01905 [DNO_0393] | -
MNXR844_i: L-aspartate:ammonia ligase (AMP-forming) | H(+) + diphosphate(3-) + AMP + L-asparagine zwitterion <=> NH4(+) + ATP + L-aspartate(1-) | intracellular | 6.3.1.1, 6.3.5.4 | DNO_RS01905 [DNO_0393] | -

Genes: DNO_RS01905, glyA, gcvT, MetaCyc_GHHS_476_MONOMER